# Fatty acid metabolism - Paraurantiacibacter namhicola
KEGG pathway anh01212
Organism: Paraurantiacibacter namhicola (Prokaryotes > Bacteria > Alphaproteobacteria > Paraurantiacibacter)
Derived from the reference map by orthology, which does not show that the pathway is active here.
Class: Pathway map

Fatty acid biosynthesis, elongation (module M00083, complete in this genome)
1. Acetyl-[acyl-carrier protein] + Malonyl-[acyl-carrier protein] => Acetoacetyl-[acp]. Acetyl-[acyl-carrier protein] + Malonyl-[acyl-carrier protein] <=> Acetoacetyl-[acp] + CO2 + Acyl-carrier protein (R04355, EC 2.3.1.179). Catalysed by 3-oxoacyl-[acyl-carrier-protein] synthase II: fabF (A6F65_01938).
2. Acetoacetyl-[acp] => (3R)-3-Hydroxybutanoyl-[acyl-carrier protein]. (3R)-3-Hydroxybutanoyl-[acyl-carrier protein] + NADP+ <=> Acetoacetyl-[acp] + NADPH + H+ (R04533, EC 1.1.1.100). Catalysed by 3-oxoacyl-[acyl-carrier protein] reductase: fabG_1 (A6F65_01483), fabG_2 (A6F65_01507), fabG_4 (A6F65_02134).
3. (3R)-3-Hydroxybutanoyl-[acyl-carrier protein] => But-2-enoyl-[acyl-carrier protein]. (3R)-3-Hydroxybutanoyl-[acyl-carrier protein] <=> But-2-enoyl-[acyl-carrier protein] + H2O (R04428, EC 4.2.1.59). Catalysed by 3-hydroxyacyl-[acyl-carrier-protein] dehydratase: fabZ (A6F65_01962).
4. But-2-enoyl-[acyl-carrier protein] => Butyryl-[acp]. Butyryl-[acp] + NAD+ <=> But-2-enoyl-[acyl-carrier protein] + NADH + H+ (R04429, EC 1.3.1.9). Catalysed by enoyl-[acyl-carrier protein] reductase I: fabI (A6F65_00375); enoyl-[acyl-carrier protein] reductase II: A6F65_00164. Alternatively: Butyryl-[acp] + NADP+ <=> But-2-enoyl-[acyl-carrier protein] + NADPH + H+ (R04430, EC 1.3.1.10). Catalysed by enoyl-[acyl-carrier protein] reductase I: fabI.
5. Butyryl-[acp] + Malonyl-[acyl-carrier protein] => 3-Oxohexanoyl-[acp]. Butyryl-[acp] + Malonyl-[acyl-carrier protein] <=> 3-Oxohexanoyl-[acp] + CO2 + Acyl-carrier protein (R04952, EC 2.3.1.179). Catalysed by 3-oxoacyl-[acyl-carrier-protein] synthase II: fabF.
6. 3-Oxohexanoyl-[acp] => (3R)-3-Hydroxyhexanoyl-[acyl-carrier protein]. (3R)-3-Hydroxyhexanoyl-[acyl-carrier protein] + NADP+ <=> 3-Oxohexanoyl-[acp] + NADPH + H+ (R04953, EC 1.1.1.100). Catalysed by 3-oxoacyl-[acyl-carrier protein] reductase: fabG_1, fabG_2, fabG_4.
7. (3R)-3-Hydroxyhexanoyl-[acyl-carrier protein] => trans-Hex-2-enoyl-[acp]. (3R)-3-Hydroxyhexanoyl-[acyl-carrier protein] <=> trans-Hex-2-enoyl-[acp] + H2O (R04954, EC 4.2.1.59). Catalysed by 3-hydroxyacyl-[acyl-carrier-protein] dehydratase: fabZ.
8. trans-Hex-2-enoyl-[acp] => Hexanoyl-[acp]. Hexanoyl-[acp] + NAD+ <=> trans-Hex-2-enoyl-[acp] + NADH + H+ (R04955, EC 1.3.1.9). Catalysed by enoyl-[acyl-carrier protein] reductase I: fabI; enoyl-[acyl-carrier protein] reductase II: A6F65_00164. Alternatively: Hexanoyl-[acp] + NADP+ <=> trans-Hex-2-enoyl-[acp] + NADPH + H+ (R04956, EC 1.3.1.10). Catalysed by enoyl-[acyl-carrier protein] reductase I: fabI.
9. Hexanoyl-[acp] + Malonyl-[acyl-carrier protein] => 3-Oxooctanoyl-[acp]. Hexanoyl-[acp] + Malonyl-[acyl-carrier protein] <=> 3-Oxooctanoyl-[acp] + CO2 + Acyl-carrier protein (R04957, EC 2.3.1.179). Catalysed by 3-oxoacyl-[acyl-carrier-protein] synthase II: fabF.
10. 3-Oxooctanoyl-[acp] => (3R)-3-Hydroxyoctanoyl-[acyl-carrier protein]. (3R)-3-Hydroxyoctanoyl-[acyl-carrier protein] + NADP+ <=> 3-Oxooctanoyl-[acp] + NADPH + H+ (R04536, EC 1.1.1.100). Catalysed by 3-oxoacyl-[acyl-carrier protein] reductase: fabG_1, fabG_2, fabG_4.
11. (3R)-3-Hydroxyoctanoyl-[acyl-carrier protein] => trans-Oct-2-enoyl-[acp]. (3R)-3-Hydroxyoctanoyl-[acyl-carrier protein] <=> trans-Oct-2-enoyl-[acp] + H2O (R04537, EC 4.2.1.59). Catalysed by 3-hydroxyacyl-[acyl-carrier-protein] dehydratase: fabZ.
12. trans-Oct-2-enoyl-[acp] => Octanoyl-[acp]. Octanoyl-[acp] + NAD+ <=> trans-Oct-2-enoyl-[acp] + NADH + H+ (R04958, EC 1.3.1.9). Catalysed by enoyl-[acyl-carrier protein] reductase I: fabI; enoyl-[acyl-carrier protein] reductase II: A6F65_00164. Alternatively: Octanoyl-[acp] + NADP+ <=> trans-Oct-2-enoyl-[acp] + NADPH + H+ (R04959, EC 1.3.1.10). Catalysed by enoyl-[acyl-carrier protein] reductase I: fabI.
13. Octanoyl-[acp] + Malonyl-[acyl-carrier protein] => 3-Oxodecanoyl-[acp]. Octanoyl-[acp] + Malonyl-[acyl-carrier protein] <=> 3-Oxodecanoyl-[acp] + CO2 + Acyl-carrier protein (R04960, EC 2.3.1.179). Catalysed by 3-oxoacyl-[acyl-carrier-protein] synthase II: fabF.
14. 3-Oxodecanoyl-[acp] => (3R)-3-Hydroxydecanoyl-[acyl-carrier protein]. (3R)-3-Hydroxydecanoyl-[acyl-carrier protein] + NADP+ <=> 3-Oxodecanoyl-[acp] + NADPH (R04534, EC 1.1.1.100). Catalysed by 3-oxoacyl-[acyl-carrier protein] reductase: fabG_1, fabG_2, fabG_4.
15. (3R)-3-Hydroxydecanoyl-[acyl-carrier protein] => trans-Dec-2-enoyl-[acp]. (3R)-3-Hydroxydecanoyl-[acyl-carrier protein] <=> trans-Dec-2-enoyl-[acp] + H2O (R04535, EC 4.2.1.59). Catalysed by 3-hydroxyacyl-[acyl-carrier-protein] dehydratase: fabZ.
16. trans-Dec-2-enoyl-[acp] => Decanoyl-[acp]. Decanoyl-[acp] + NAD+ <=> trans-Dec-2-enoyl-[acp] + NADH + H+ (R04961, EC 1.3.1.9). Catalysed by enoyl-[acyl-carrier protein] reductase I: fabI; enoyl-[acyl-carrier protein] reductase II: A6F65_00164. Alternatively: Decanoyl-[acp] + NADP+ <=> trans-Dec-2-enoyl-[acp] + NADPH + H+ (R04962, EC 1.3.1.10). Catalysed by enoyl-[acyl-carrier protein] reductase I: fabI.
17. Decanoyl-[acp] + Malonyl-[acyl-carrier protein] => 3-Oxododecanoyl-[acp]. Decanoyl-[acp] + Malonyl-[acyl-carrier protein] <=> 3-Oxododecanoyl-[acp] + CO2 + Acyl-carrier protein (R04963, EC 2.3.1.179). Catalysed by 3-oxoacyl-[acyl-carrier-protein] synthase II: fabF.
18. 3-Oxododecanoyl-[acp] => (3R)-3-Hydroxydodecanoyl-[acyl-carrier protein]. (3R)-3-Hydroxydodecanoyl-[acyl-carrier protein] + NADP+ <=> 3-Oxododecanoyl-[acp] + NADPH + H+ (R04964, EC 1.1.1.100). Catalysed by 3-oxoacyl-[acyl-carrier protein] reductase: fabG_1, fabG_2, fabG_4.
19. (3R)-3-Hydroxydodecanoyl-[acyl-carrier protein] => trans-Dodec-2-enoyl-[acp]. (3R)-3-Hydroxydodecanoyl-[acyl-carrier protein] <=> trans-Dodec-2-enoyl-[acp] + H2O (R04965, EC 4.2.1.59). Catalysed by 3-hydroxyacyl-[acyl-carrier-protein] dehydratase: fabZ.
20. trans-Dodec-2-enoyl-[acp] => Dodecanoyl-[acyl-carrier protein]. Dodecanoyl-[acyl-carrier protein] + NAD+ <=> trans-Dodec-2-enoyl-[acp] + NADH + H+ (R04724, EC 1.3.1.9). Catalysed by enoyl-[acyl-carrier protein] reductase I: fabI; enoyl-[acyl-carrier protein] reductase II: A6F65_00164. Alternatively: Dodecanoyl-[acyl-carrier protein] + NADP+ <=> trans-Dodec-2-enoyl-[acp] + NADPH + H+ (R04725, EC 1.3.1.10). Catalysed by enoyl-[acyl-carrier protein] reductase I: fabI.
21. Dodecanoyl-[acyl-carrier protein] + Malonyl-[acyl-carrier protein] => 3-Oxotetradecanoyl-[acp]. Dodecanoyl-[acyl-carrier protein] + Malonyl-[acyl-carrier protein] <=> 3-Oxotetradecanoyl-[acp] + CO2 + Acyl-carrier protein (R04726, EC 2.3.1.179). Catalysed by 3-oxoacyl-[acyl-carrier-protein] synthase II: fabF.
22. 3-Oxotetradecanoyl-[acp] => (3R)-3-Hydroxytetradecanoyl-[acyl-carrier protein]. (3R)-3-Hydroxytetradecanoyl-[acyl-carrier protein] + NADP+ <=> 3-Oxotetradecanoyl-[acp] + NADPH + H+ (R04566, EC 1.1.1.100). Catalysed by 3-oxoacyl-[acyl-carrier protein] reductase: fabG_1, fabG_2, fabG_4.
23. (3R)-3-Hydroxytetradecanoyl-[acyl-carrier protein] => trans-Tetradec-2-enoyl-[acp]. (3R)-3-Hydroxytetradecanoyl-[acyl-carrier protein] <=> trans-Tetradec-2-enoyl-[acp] + H2O (R04568, EC 4.2.1.59). Catalysed by 3-hydroxyacyl-[acyl-carrier-protein] dehydratase: fabZ.
24. trans-Tetradec-2-enoyl-[acp] => Tetradecanoyl-[acp]. Tetradecanoyl-[acp] + NAD+ <=> trans-Tetradec-2-enoyl-[acp] + NADH + H+ (R04966, EC 1.3.1.9). Catalysed by enoyl-[acyl-carrier protein] reductase I: fabI; enoyl-[acyl-carrier protein] reductase II: A6F65_00164. Alternatively: Tetradecanoyl-[acp] + NADP+ <=> trans-Tetradec-2-enoyl-[acp] + NADPH + H+ (R04967, EC 1.3.1.10). Catalysed by enoyl-[acyl-carrier protein] reductase I: fabI.
25. Tetradecanoyl-[acp] + Malonyl-[acyl-carrier protein] => 3-Oxohexadecanoyl-[acp]. Tetradecanoyl-[acp] + Malonyl-[acyl-carrier protein] <=> 3-Oxohexadecanoyl-[acp] + CO2 + Acyl-carrier protein (R04968, EC 2.3.1.179). Catalysed by 3-oxoacyl-[acyl-carrier-protein] synthase II: fabF.
26. 3-Oxohexadecanoyl-[acp] => (3R)-3-Hydroxypalmitoyl-[acyl-carrier protein]. (3R)-3-Hydroxypalmitoyl-[acyl-carrier protein] + NADP+ <=> 3-Oxohexadecanoyl-[acp] + NADPH + H+ (R04543, EC 1.1.1.100). Catalysed by 3-oxoacyl-[acyl-carrier protein] reductase: fabG_1, fabG_2, fabG_4.
27. (3R)-3-Hydroxypalmitoyl-[acyl-carrier protein] => trans-Hexadec-2-enoyl-[acp]. (3R)-3-Hydroxypalmitoyl-[acyl-carrier protein] <=> trans-Hexadec-2-enoyl-[acp] + H2O (R04544, EC 4.2.1.59). Catalysed by 3-hydroxyacyl-[acyl-carrier-protein] dehydratase: fabZ.
28. trans-Hexadec-2-enoyl-[acp] => Hexadecanoyl-[acp]. Hexadecanoyl-[acp] + NAD+ <=> trans-Hexadec-2-enoyl-[acp] + NADH + H+ (R04969, EC 1.3.1.9). Catalysed by enoyl-[acyl-carrier protein] reductase I: fabI; enoyl-[acyl-carrier protein] reductase II: A6F65_00164. Alternatively: Hexadecanoyl-[acp] + NADP+ <=> trans-Hexadec-2-enoyl-[acp] + NADPH + H+ (R04970, EC 1.3.1.10). Catalysed by enoyl-[acyl-carrier protein] reductase I: fabI.

beta-Oxidation (module M00087, complete in this genome)
1. Palmitoyl-CoA => trans-Hexadec-2-enoyl-CoA. Palmitoyl-CoA + FAD <=> trans-Hexadec-2-enoyl-CoA + FADH2 (R01279, EC 1.3.8.7). Catalysed by acyl-CoA dehydrogenase: acrC_2 (A6F65_02126).
2. trans-Hexadec-2-enoyl-CoA <=> (S)-3-Hydroxyhexadecanoyl-CoA. (S)-3-Hydroxyhexadecanoyl-CoA <=> trans-Hexadec-2-enoyl-CoA + H2O (R04738, EC 4.2.1.17). Catalysed by enoyl-CoA hydratase: echA8 (A6F65_01038).
3. (S)-3-Hydroxyhexadecanoyl-CoA <=> 3-Oxopalmitoyl-CoA. (S)-3-Hydroxyhexadecanoyl-CoA + NAD+ <=> 3-Oxopalmitoyl-CoA + NADH + H+ (R04737, EC 1.1.1.35). Catalysed by 3-hydroxyacyl-CoA dehydrogenase: fadN (A6F65_01405).
4. 3-Oxopalmitoyl-CoA <=> Tetradecanoyl-CoA + Acetyl-CoA. Tetradecanoyl-CoA + Acetyl-CoA <=> CoA + 3-Oxopalmitoyl-CoA (R03991, EC 2.3.1.16). Catalysed by acetyl-CoA acyltransferase: fadA (A6F65_01406).
5. Tetradecanoyl-CoA => trans-Tetradec-2-enoyl-CoA. Tetradecanoyl-CoA + FAD <=> trans-Tetradec-2-enoyl-CoA + FADH2 (R03990, EC 1.3.8.7). Catalysed by acyl-CoA dehydrogenase: acrC_2.
6. trans-Tetradec-2-enoyl-CoA <=> (S)-3-Hydroxytetradecanoyl-CoA. (S)-3-Hydroxytetradecanoyl-CoA <=> trans-Tetradec-2-enoyl-CoA + H2O (R04740, EC 4.2.1.17). Catalysed by enoyl-CoA hydratase: echA8.
7. (S)-3-Hydroxytetradecanoyl-CoA <=> 3-Oxotetradecanoyl-CoA. (S)-3-Hydroxytetradecanoyl-CoA + NAD+ <=> 3-Oxotetradecanoyl-CoA + NADH (R04739, EC 1.1.1.35). Catalysed by 3-hydroxyacyl-CoA dehydrogenase: fadN.
8. 3-Oxotetradecanoyl-CoA <=> Lauroyl-CoA + Acetyl-CoA. Lauroyl-CoA + Acetyl-CoA <=> CoA + 3-Oxotetradecanoyl-CoA (R03858, EC 2.3.1.16). Catalysed by acetyl-CoA acyltransferase: fadA.
9. Lauroyl-CoA => 2-trans-Dodecenoyl-CoA. Lauroyl-CoA + FAD <=> 2-trans-Dodecenoyl-CoA + FADH2 (R03857, EC 1.3.8.7). Catalysed by acyl-CoA dehydrogenase: acrC_2.
10. 2-trans-Dodecenoyl-CoA <=> (S)-3-Hydroxydodecanoyl-CoA. (S)-3-Hydroxydodecanoyl-CoA <=> 2-trans-Dodecenoyl-CoA + H2O (R04170, EC 4.2.1.17). Catalysed by enoyl-CoA hydratase: echA8.
11. (S)-3-Hydroxydodecanoyl-CoA <=> 3-Oxododecanoyl-CoA. (S)-3-Hydroxydodecanoyl-CoA + NAD+ <=> 3-Oxododecanoyl-CoA + NADH + H+ (R04741, EC 1.1.1.35). Catalysed by 3-hydroxyacyl-CoA dehydrogenase: fadN.
12. 3-Oxododecanoyl-CoA <=> Decanoyl-CoA + Acetyl-CoA. Decanoyl-CoA + Acetyl-CoA <=> CoA + 3-Oxododecanoyl-CoA (R04742, EC 2.3.1.16). Catalysed by acetyl-CoA acyltransferase: fadA.
13. Decanoyl-CoA => trans-Dec-2-enoyl-CoA. Decanoyl-CoA + FAD <=> trans-Dec-2-enoyl-CoA + FADH2 (R04754, EC 1.3.8.7). Catalysed by acyl-CoA dehydrogenase: acrC_2.
14. trans-Dec-2-enoyl-CoA <=> (S)-Hydroxydecanoyl-CoA. (S)-Hydroxydecanoyl-CoA <=> trans-Dec-2-enoyl-CoA + H2O (R04744, EC 4.2.1.17). Catalysed by enoyl-CoA hydratase: echA8.
15. (S)-Hydroxydecanoyl-CoA <=> 3-Oxodecanoyl-CoA. (S)-Hydroxydecanoyl-CoA + NAD+ <=> 3-Oxodecanoyl-CoA + NADH + H+ (R04743, EC 1.1.1.35). Catalysed by 3-hydroxyacyl-CoA dehydrogenase: fadN.
16. 3-Oxodecanoyl-CoA <=> Octanoyl-CoA + Acetyl-CoA. Octanoyl-CoA + Acetyl-CoA <=> CoA + 3-Oxodecanoyl-CoA (R03778, EC 2.3.1.16). Catalysed by acetyl-CoA acyltransferase: fadA.
17. Octanoyl-CoA => trans-Oct-2-enoyl-CoA. Octanoyl-CoA + FAD <=> trans-Oct-2-enoyl-CoA + FADH2 (R03777, EC 1.3.8.7). Catalysed by acyl-CoA dehydrogenase: acrC_2.
18. trans-Oct-2-enoyl-CoA <=> (S)-3-Hydroxyoctanoyl-CoA. (S)-3-Hydroxyoctanoyl-CoA <=> trans-Oct-2-enoyl-CoA + H2O (R04746, EC 4.2.1.17). Catalysed by enoyl-CoA hydratase: echA8.
19. (S)-3-Hydroxyoctanoyl-CoA <=> 3-Oxooctanoyl-CoA. (S)-3-Hydroxyoctanoyl-CoA + NAD+ <=> 3-Oxooctanoyl-CoA + NADH + H+ (R04745, EC 1.1.1.35). Catalysed by 3-hydroxyacyl-CoA dehydrogenase: fadN.
20. 3-Oxooctanoyl-CoA <=> Hexanoyl-CoA + Acetyl-CoA. Hexanoyl-CoA + Acetyl-CoA <=> CoA + 3-Oxooctanoyl-CoA (R04747, EC 2.3.1.16). Catalysed by acetyl-CoA acyltransferase: fadA.
21. Hexanoyl-CoA => trans-Hex-2-enoyl-CoA. Hexanoyl-CoA + FAD <=> trans-Hex-2-enoyl-CoA + FADH2 (R04751, EC 1.3.8.7). Catalysed by acyl-CoA dehydrogenase: acrC_2.
22. trans-Hex-2-enoyl-CoA <=> (S)-Hydroxyhexanoyl-CoA. (S)-Hydroxyhexanoyl-CoA <=> trans-Hex-2-enoyl-CoA + H2O (R04749, EC 4.2.1.17). Catalysed by enoyl-CoA hydratase: echA8.
23. (S)-Hydroxyhexanoyl-CoA <=> 3-Oxohexanoyl-CoA. (S)-Hydroxyhexanoyl-CoA + NAD+ <=> 3-Oxohexanoyl-CoA + NADH + H+ (R04748, EC 1.1.1.35). Catalysed by 3-hydroxyacyl-CoA dehydrogenase: fadN.
24. 3-Oxohexanoyl-CoA <=> Butanoyl-CoA + Acetyl-CoA. Acetyl-CoA + Butanoyl-CoA <=> CoA + 3-Oxohexanoyl-CoA (R01177, EC 2.3.1.16, 2.3.1.9). Catalysed by acetyl-CoA C-acetyltransferase: thlA (A6F65_01816); acetyl-CoA acyltransferase: fadA.
25. Butanoyl-CoA <=> Crotonoyl-CoA. Butanoyl-CoA + FAD <=> FADH2 + Crotonoyl-CoA (R01175, EC 1.3.8.7). Catalysed by acyl-CoA dehydrogenase: acrC_2.
26. Crotonoyl-CoA <=> (S)-3-Hydroxybutanoyl-CoA. (S)-3-Hydroxybutanoyl-CoA <=> Crotonoyl-CoA + H2O (R03026, EC 4.2.1.17). Catalysed by enoyl-CoA hydratase: echA8.
27. (S)-3-Hydroxybutanoyl-CoA <=> Acetoacetyl-CoA. (S)-3-Hydroxybutanoyl-CoA + NAD+ <=> Acetoacetyl-CoA + NADH + H+ (R01975, EC 1.1.1.35). Catalysed by 3-hydroxyacyl-CoA dehydrogenase: fadN.
28. Acetoacetyl-CoA <=> Acetyl-CoA. 2 Acetyl-CoA <=> CoA + Acetoacetyl-CoA (R00238, EC 2.3.1.16, 2.3.1.9). Catalysed by acetyl-CoA C-acetyltransferase: thlA; acetyl-CoA acyltransferase: fadA.

Fatty acid biosynthesis, initiation (module M00082, complete in this genome)
1. Acetyl-CoA => Malonyl-CoA. ATP + Acetyl-CoA + HCO3- <=> ADP + Orthophosphate + Malonyl-CoA (R00742, EC 6.4.1.2). Catalysed by acetyl-CoA carboxylase, biotin carboxylase subunit: accC (A6F65_02011); acetyl-CoA carboxylase carboxyl transferase subunit alpha: accA (A6F65_01902); acetyl-CoA carboxylase carboxyl transferase subunit beta: accD (A6F65_01426); acetyl-CoA carboxylase biotin carboxyl carrier protein: accB (A6F65_02010).
2. Malonyl-CoA => Malonyl-[acyl-carrier protein]. Malonyl-CoA + Acyl-carrier protein <=> CoA + Malonyl-[acyl-carrier protein] (R01626, EC 2.3.1.39). Catalysed by [acyl-carrier-protein] S-malonyltransferase: fabD (A6F65_01481).
3. From the substrate of step 1: Acetyl-CoA => Acetyl-[acyl-carrier protein]. Reaction R01624. No gene is listed for this step.
4. Acetyl-[acyl-carrier protein] + Malonyl-[acyl-carrier protein] => Acetoacetyl-[acp]. Reaction R04355 (fabF), as in step 1 of module M00083.
- Alternative to steps 3-4: Acetyl-CoA + Malonyl-[acyl-carrier protein] => Acetoacetyl-[acp]. Acetyl-CoA + Malonyl-[acyl-carrier protein] <=> Acetoacetyl-[acp] + CoA + CO2 (R10707, EC 2.3.1.180). Catalysed by 3-oxoacyl-[acyl-carrier-protein] synthase III: fabH (A6F65_02036).

Further reactions
- Hexadecanoic acid => Palmitoyl-CoA. ATP + Hexadecanoic acid + CoA <=> AMP + Palmitoyl-CoA + Diphosphate (R01280, EC 6.2.1.3). Catalysed by long-chain-fatty-acid---CoA ligase: A6F65_00465, fadD (A6F65_01407).
- Hexadecanoyl-[acp] => 3-Oxostearoyl-[acp]. Hexadecanoyl-[acp] + Malonyl-[acyl-carrier protein] <=> 3-Oxostearoyl-[acp] + Acyl-carrier protein + CO2 (R07762, EC 2.3.1.179). Catalysed by 3-oxoacyl-[acyl-carrier-protein] synthase II: fabF.
- 3-Oxostearoyl-[acp] => (3R)-3-Hydroxyoctadecanoyl-[acyl-carrier protein]. 3-Oxostearoyl-[acp] + NADPH + H+ <=> (3R)-3-Hydroxyoctadecanoyl-[acyl-carrier protein] + NADP+ (R07763, EC 1.1.1.100). Catalysed by 3-oxoacyl-[acyl-carrier protein] reductase: fabG_1, fabG_2, fabG_4.
- (3R)-3-Hydroxyoctadecanoyl-[acyl-carrier protein] => (2E)-Octadecenoyl-[acp]. (3R)-3-Hydroxyoctadecanoyl-[acyl-carrier protein] <=> (2E)-Octadecenoyl-[acp] + H2O (R07764, EC 2.3.1.-, 4.2.1.-). Catalysed by 3-hydroxyacyl-[acyl-carrier-protein] dehydratase: fabZ.
- (2E)-Octadecenoyl-[acp] => Octadecanoyl-[acyl-carrier protein]. (2E)-Octadecenoyl-[acp] + NADH + H+ <=> Octadecanoyl-[acyl-carrier protein] + NAD+ (R07765, EC 1.3.1.9). Catalysed by enoyl-[acyl-carrier protein] reductase I: fabI; enoyl-[acyl-carrier protein] reductase II: A6F65_00164.

Modules complete in this genome
- beta-Oxidation, acyl-CoA synthesis (M00086)
- Fatty acid biosynthesis, initiation (M00082)
- Fatty acid biosynthesis, elongation (M00083)
- beta-Oxidation (M00087)
